A KEGG organism pathway
Organism: Actinoplanes sp. OR16 (Prokaryotes > Bacteria > Actinomycetota > Actinoplanes)
Projected from a reference pathway through KEGG orthologs, so not all of it need apply to this organism.
Only part of this genome's gene assignments is listed here.

Reactions
  L-Tyrosine => L-Tyrosyl-tRNA(Tyr). ATP + L-Tyrosine + tRNA(Tyr) <=> AMP + Diphosphate + L-Tyrosyl-tRNA(Tyr) (R02918, EC 6.1.1.1). Catalysed by tyrosyl-tRNA synthetase: tyrS (ACTI_01130).
  L-Alanine => L-Alanyl-tRNA. ATP + L-Alanine + tRNA(Ala) <=> AMP + Diphosphate + L-Alanyl-tRNA (R03038, EC 6.1.1.7). Catalysed by alanyl-tRNA synthetase: alaS (ACTI_02510).
  L-Arginine => L-Arginyl-tRNA(Arg). ATP + L-Arginine + tRNA(Arg) <=> AMP + Diphosphate + L-Arginyl-tRNA(Arg) (R03646, EC 6.1.1.19). Catalysed by arginyl-tRNA synthetase: argS_1 (ACTI_12390), argS_2 (ACTI_33910).
  L-Aspartate => L-Aspartyl-tRNA(Asn). ATP + L-Aspartate + tRNA(Asn) <=> AMP + Diphosphate + L-Aspartyl-tRNA(Asn) (R03647, EC 6.1.1.23). Catalysed by nondiscriminating aspartyl-tRNA synthetase: aspC (ACTI_34850).
  L-Asparaginyl-tRNA(Asn) => L-Aspartyl-tRNA(Asn). L-Asparaginyl-tRNA(Asn) + L-Glutamate + Orthophosphate + ADP <=> L-Aspartyl-tRNA(Asn) + L-Glutamine + ATP + H2O (R04212, EC 6.3.5.6). Catalysed by aspartyl-tRNA(Asn)/glutamyl-tRNA(Gln) amidotransferase subunit A: gatA (ACTI_11500), ACTI_54110; aspartyl-tRNA(Asn)/glutamyl-tRNA(Gln) amidotransferase subunit B: gatB (ACTI_11490); aspartyl-tRNA(Asn)/glutamyl-tRNA(Gln) amidotransferase subunit C: gatC (ACTI_11510).
  L-Cysteine => L-Cysteinyl-tRNA(Cys). ATP + L-Cysteine + tRNA(Cys) <=> AMP + Diphosphate + L-Cysteinyl-tRNA(Cys) (R03650, EC 6.1.1.16). Catalysed by cysteinyl-tRNA synthetase: cysS_1 (ACTI_17440).
  Glutaminyl-tRNA => L-Glutamyl-tRNA(Gln). Glutaminyl-tRNA + L-Glutamate + Orthophosphate + ADP <=> L-Glutamyl-tRNA(Gln) + L-Glutamine + ATP + H2O (R03905, EC 6.3.5.7). Catalysed by aspartyl-tRNA(Asn)/glutamyl-tRNA(Gln) amidotransferase subunit A: gatA, ACTI_54110; aspartyl-tRNA(Asn)/glutamyl-tRNA(Gln) amidotransferase subunit B: gatB; aspartyl-tRNA(Asn)/glutamyl-tRNA(Gln) amidotransferase subunit C: gatC.
  Glycine => Glycyl-tRNA(Gly). ATP + Glycine + tRNA(Gly) <=> AMP + Diphosphate + Glycyl-tRNA(Gly) (R03654, EC 6.1.1.14). Catalysed by glycyl-tRNA synthetase: glyQS_1 (ACTI_32980); glycyl-tRNA synthetase: glyQS_2 (ACTI_80140).
  L-Histidine => L-Histidyl-tRNA(His). ATP + L-Histidine + tRNA(His) <=> AMP + Diphosphate + L-Histidyl-tRNA(His) (R03655, EC 6.1.1.21). Catalysed by histidyl-tRNA synthetase: ACTI_02950.
  L-Isoleucine => L-Isoleucyl-tRNA(Ile). ATP + L-Isoleucine + tRNA(Ile) <=> AMP + Diphosphate + L-Isoleucyl-tRNA(Ile) (R03656, EC 6.1.1.5). Catalysed by isoleucyl-tRNA synthetase: ileS (ACTI_32180).
  L-Leucine => L-Leucyl-tRNA. ATP + L-Leucine + tRNA(Leu) <=> AMP + Diphosphate + L-Leucyl-tRNA (R03657, EC 6.1.1.4). Catalysed by leucyl-tRNA synthetase: leuS (ACTI_36200).
  L-Lysine => L-Lysyl-tRNA. ATP + L-Lysine + tRNA(Lys) <=> AMP + Diphosphate + L-Lysyl-tRNA (R03658, EC 6.1.1.6). Catalysed by lysyl-tRNA synthetase, class II: lysS (ACTI_17800).
  L-Methionine => L-Methionyl-tRNA. ATP + L-Methionine + tRNA(Met) <=> AMP + Diphosphate + L-Methionyl-tRNA (R03659, EC 6.1.1.10). Catalysed by methionyl-tRNA synthetase: metG (ACTI_15160).
  L-Methionyl-tRNA + 10-Formyltetrahydrofolate <=> Tetrahydrofolate + N-Formylmethionyl-tRNA (R03940, EC 2.1.2.9). Catalysed by methionyl-tRNA formyltransferase: fmt_1 (ACTI_02210), fmt_2 (ACTI_47220).
  L-Phenylalanine => L-Phenylalanyl-tRNA(Phe). ATP + L-Phenylalanine + tRNA(Phe) <=> AMP + Diphosphate + L-Phenylalanyl-tRNA(Phe) (R03660, EC 6.1.1.20). Catalysed by phenylalanyl-tRNA synthetase alpha chain: pheS (ACTI_02000); phenylalanyl-tRNA synthetase beta chain: pheT (ACTI_01990).
  L-Proline => L-Prolyl-tRNA(Pro). ATP + L-Proline + tRNA(Pro) <=> AMP + Diphosphate + L-Prolyl-tRNA(Pro) (R03661, EC 6.1.1.15). Catalysed by prolyl-tRNA synthetase: proS_1 (ACTI_10470), proS_2 (ACTI_21530).
  L-Serine => L-Seryl-tRNA(Ser). ATP + L-Serine + tRNA(Ser) <=> AMP + Diphosphate + L-Seryl-tRNA(Ser) (R03662, EC 6.1.1.11). Catalysed by seryl-tRNA synthetase: serS (ACTI_20620).
  L-Threonine => L-Threonyl-tRNA(Thr). ATP + L-Threonine + tRNA(Thr) <=> AMP + Diphosphate + L-Threonyl-tRNA(Thr) (R03663, EC 6.1.1.3). Catalysed by threonyl-tRNA synthetase: thrS (ACTI_03210).
  L-Tryptophan => L-Tryptophanyl-tRNA(Trp). ATP + L-Tryptophan + tRNA(Trp) <=> AMP + Diphosphate + L-Tryptophanyl-tRNA(Trp) (R03664, EC 6.1.1.2). Catalysed by tryptophanyl-tRNA synthetase: trpS (ACTI_14900), trpS1 (ACTI_32330).
  L-Valine => L-Valyl-tRNA(Val). ATP + L-Valine + tRNA(Val) <=> AMP + Diphosphate + L-Valyl-tRNA(Val) (R03665, EC 6.1.1.9). Catalysed by valyl-tRNA synthetase: valS_1 (ACTI_14160), valS_2 (ACTI_32080).
  L-Aspartate => L-Aspartyl-tRNA(Asp). tRNA(Asp) + L-Aspartate + ATP <=> L-Aspartyl-tRNA(Asp) + Diphosphate + AMP (R05577, EC 6.1.1.12, 6.1.1.23). Catalysed by aspartyl-tRNA synthetase: aspS (ACTI_02630); nondiscriminating aspartyl-tRNA synthetase: aspC.
  L-Glutamate => L-Glutamyl-tRNA(Glu). tRNA(Glu) + L-Glutamate + ATP <=> L-Glutamyl-tRNA(Glu) + Diphosphate + AMP (R05578, EC 6.1.1.17). Catalysed by glutamyl-tRNA synthetase: gltX (ACTI_34170).
  L-Serine => L-Seryl-tRNA(Sec). ATP + L-Serine + tRNA(Sec) <=> AMP + Diphosphate + L-Seryl-tRNA(Sec) (R08218, EC 6.1.1.11). Catalysed by seryl-tRNA synthetase: serS.
  L-Seryl-tRNA(Sec) => L-Selenocysteinyl-tRNA(Sec). L-Seryl-tRNA(Sec) + Selenophosphoric acid <=> L-Selenocysteinyl-tRNA(Sec) + Orthophosphate (R08219, EC 2.9.1.1). Catalysed by L-seryl-tRNA(Ser) seleniumtransferase: selA (ACTI_83740).

Other genes on the map
  ACTI_t00110: tRNA-Glu [K14224]
  ACTI_t00330: tRNA-Phe [K14231]

This pathway is Aminoacyl-tRNA biosynthesis - Actinoplanes sp. OR16.
KEGG pathway acte00970
Class: Genetic Information Processing > Translation
